ceramide and sphingolipid recycling and degradation (yeast) in an organism or community that the file does not name
Subsystem of Mergem of  translated to metanetx (mergem v1.1.0) (natJimenez/eukaryo_methods), a genome-scale metabolic model of an organism or community that the file does not name. It holds 6 reactions and 7 genes.

- a very-long-chain (2'R)-2'-hydroxy-phytocermide + H2O → a phytosphingosine + a very-long-chain (2R)-2-hydroxy fatty acid in the cytosol. N-acylsphingosine amidohydrolase, encoded by gp_EGW__ZERO____FOUR____TWO____EIGHT____TWO______FOUR____SIX______ONE__ or gp_EGV__NINE____THREE____SEVEN____THREE____NINE______FOUR____SIX______ONE__ or gp_EGV__NINE____EIGHT____THREE____FOUR____EIGHT______FOUR____SIX______ONE__ or gp_EGV__NINE____NINE____NINE____TWO____ONE______FOUR____SIX______ONE__ or gp_EGW__ZERO____ONE____ONE____NINE____FOUR______FOUR____SIX______ONE__.
- a dihydroceramide (C18) + H2O ⇌ sphinganine (C18) + a carboxylate in the cytosol. N-acylsphingosine amidohydrolase, encoded by gp_EGW__ZERO____FOUR____TWO____EIGHT____TWO______FOUR____SIX______ONE__ or gp_EGV__NINE____THREE____SEVEN____THREE____NINE______FOUR____SIX______ONE__ or gp_EGV__NINE____EIGHT____THREE____FOUR____EIGHT______FOUR____SIX______ONE__ or gp_EGV__NINE____NINE____NINE____TWO____ONE______FOUR____SIX______ONE__ or gp_EGW__ZERO____ONE____ONE____NINE____FOUR______FOUR____SIX______ONE__.
- sphinganine (C18) + ATP → H+ + sphinganine 1-phosphate + ADP in the cytosol. sphinganine kinase, encoded by gp_EGW__ZERO____FOUR____SIX____NINE____ONE______FOUR____SIX______ONE__.
- sphinganine 1-phosphate → palmitaldehyde + O-phosphoethanolamine in the cytosol. dihydrosphingosine phosphate lyase, encoded by gp_EGV__NINE____THREE____SEVEN____SIX____FIVE______FOUR____SIX______ONE__.
- phytosphingosine (C18) + ATP → H+ + phytosphingosine 1-phosphate + ADP in the cytosol. phytosphingosine kinase, encoded by gp_EGW__ZERO____FOUR____SIX____NINE____ONE______FOUR____SIX______ONE__.
- phytosphingosine 1-phosphate → 2-hydroxyhexadecanal + O-phosphoethanolamine in the cytosol. phytosphingosine 1-phosphate aldolase, encoded by gp_EGV__NINE____THREE____SEVEN____SIX____FIVE______FOUR____SIX______ONE__.